One subsystem of ecModel_batch (SysBioChalmers/EnzymeConstrained_humanModels), a genome-scale metabolic model of Homo sapiens: 21240 reactions and 2308 genes (part 77 of 103).
The model file names no subsystems; reactions are grouped by the subsystem or pathway that their identifiers have in BiGG, VMH, KEGG or MetaCyc, so a group may be only a fragment of its pathway.

reaction | equation | compartment | EC | gene rule | PMID
Formation of 1-Hexadecenoylglycerophosphoethanolamine (C16:1 Pe, Delta 9) by Phospholipase A2 (No8) | 1.32749e-08 prot_P0C869 [extracellular] + pmet_PEDH161_HSPLA2 [cytosol] => H+ [cytosol] + R Total 2 Position [cytosol] + 1-Hexadecenoylglycerophosphoethanolamine (C16:1 Pe, Delta 9) [cytosol] | several | - | PLA2G4B | -
Formation of 1-Tridecanoylglycerophosphoethanolamine (C13:0 Pe) by Phospholipase A2 (No1) | 1.32749e-08 prot_Q9NZ20 [extracellular] + pmet_PEDH13_HSPLA2 [cytosol] => H+ [cytosol] + R Total 2 Position [cytosol] + 1-Tridecanoylglycerophosphoethanolamine (C13:0 Pe) [cytosol] | several | - | PLA2G3 | -
Formation of 1-Tridecanoylglycerophosphoethanolamine (C13:0 Pe) by Phospholipase A2 (No2) | 1.32749e-08 prot_P47712 [extracellular] + pmet_PEDH13_HSPLA2 [cytosol] => H+ [cytosol] + R Total 2 Position [cytosol] + 1-Tridecanoylglycerophosphoethanolamine (C13:0 Pe) [cytosol] | several | - | PLA2G4A | -
Formation of 1-Tridecanoylglycerophosphoethanolamine (C13:0 Pe) by Phospholipase A2 (No3) | 1.32749e-08 prot_Q9BZM1 [extracellular] + pmet_PEDH13_HSPLA2 [cytosol] => H+ [cytosol] + R Total 2 Position [cytosol] + 1-Tridecanoylglycerophosphoethanolamine (C13:0 Pe) [cytosol] | several | - | PLA2G12A | -
Formation of 1-Tridecanoylglycerophosphoethanolamine (C13:0 Pe) by Phospholipase A2 (No4) | 1.32749e-08 prot_P39877 [extracellular] + pmet_PEDH13_HSPLA2 [cytosol] => H+ [cytosol] + R Total 2 Position [cytosol] + 1-Tridecanoylglycerophosphoethanolamine (C13:0 Pe) [cytosol] | several | - | PLA2G5 | -
Formation of 1-Tridecanoylglycerophosphoethanolamine (C13:0 Pe) by Phospholipase A2 (No5) | 1.32749e-08 prot_Q9BZM2 [extracellular] + pmet_PEDH13_HSPLA2 [cytosol] => H+ [cytosol] + R Total 2 Position [cytosol] + 1-Tridecanoylglycerophosphoethanolamine (C13:0 Pe) [cytosol] | several | - | PLA2G2F | -
Formation of 1-Tridecanoylglycerophosphoethanolamine (C13:0 Pe) by Phospholipase A2 (No6) | 1.32749e-08 prot_O60733 [extracellular] + pmet_PEDH13_HSPLA2 [cytosol] => H+ [cytosol] + R Total 2 Position [cytosol] + 1-Tridecanoylglycerophosphoethanolamine (C13:0 Pe) [cytosol] | several | - | PLA2G6 | -
Formation of 1-Tridecanoylglycerophosphoethanolamine (C13:0 Pe) by Phospholipase A2 (No7) | 1.32749e-08 prot_P14555 [extracellular] + pmet_PEDH13_HSPLA2 [cytosol] => H+ [cytosol] + R Total 2 Position [cytosol] + 1-Tridecanoylglycerophosphoethanolamine (C13:0 Pe) [cytosol] | several | - | PLA2G2A | -
Formation of 1-Tridecanoylglycerophosphoethanolamine (C13:0 Pe) by Phospholipase A2 (No8) | 1.32749e-08 prot_P0C869 [extracellular] + pmet_PEDH13_HSPLA2 [cytosol] => H+ [cytosol] + R Total 2 Position [cytosol] + 1-Tridecanoylglycerophosphoethanolamine (C13:0 Pe) [cytosol] | several | - | PLA2G4B | -
Formation of 1-Pentadecanoylglycerophosphoethanolamine (C15:0 Pe) by Phospholipase A2 (No1) | 1.32749e-08 prot_Q9NZ20 [extracellular] + pmet_PEDH15_HSPLA2 [cytosol] => H+ [cytosol] + R Total 2 Position [cytosol] + 1-Pentadecanoylglycerophosphoethanolamine (C15:0 Pe) [cytosol] | several | - | PLA2G3 | -
Formation of 1-Pentadecanoylglycerophosphoethanolamine (C15:0 Pe) by Phospholipase A2 (No2) | 1.32749e-08 prot_P47712 [extracellular] + pmet_PEDH15_HSPLA2 [cytosol] => H+ [cytosol] + R Total 2 Position [cytosol] + 1-Pentadecanoylglycerophosphoethanolamine (C15:0 Pe) [cytosol] | several | - | PLA2G4A | -
Formation of 1-Pentadecanoylglycerophosphoethanolamine (C15:0 Pe) by Phospholipase A2 (No3) | 1.32749e-08 prot_Q9BZM1 [extracellular] + pmet_PEDH15_HSPLA2 [cytosol] => H+ [cytosol] + R Total 2 Position [cytosol] + 1-Pentadecanoylglycerophosphoethanolamine (C15:0 Pe) [cytosol] | several | - | PLA2G12A | -
Formation of 1-Pentadecanoylglycerophosphoethanolamine (C15:0 Pe) by Phospholipase A2 (No4) | 1.32749e-08 prot_P39877 [extracellular] + pmet_PEDH15_HSPLA2 [cytosol] => H+ [cytosol] + R Total 2 Position [cytosol] + 1-Pentadecanoylglycerophosphoethanolamine (C15:0 Pe) [cytosol] | several | - | PLA2G5 | -
Formation of 1-Pentadecanoylglycerophosphoethanolamine (C15:0 Pe) by Phospholipase A2 (No5) | 1.32749e-08 prot_Q9BZM2 [extracellular] + pmet_PEDH15_HSPLA2 [cytosol] => H+ [cytosol] + R Total 2 Position [cytosol] + 1-Pentadecanoylglycerophosphoethanolamine (C15:0 Pe) [cytosol] | several | - | PLA2G2F | -
Formation of 1-Pentadecanoylglycerophosphoethanolamine (C15:0 Pe) by Phospholipase A2 (No6) | 1.32749e-08 prot_O60733 [extracellular] + pmet_PEDH15_HSPLA2 [cytosol] => H+ [cytosol] + R Total 2 Position [cytosol] + 1-Pentadecanoylglycerophosphoethanolamine (C15:0 Pe) [cytosol] | several | - | PLA2G6 | -
Formation of 1-Pentadecanoylglycerophosphoethanolamine (C15:0 Pe) by Phospholipase A2 (No7) | 1.32749e-08 prot_P14555 [extracellular] + pmet_PEDH15_HSPLA2 [cytosol] => H+ [cytosol] + R Total 2 Position [cytosol] + 1-Pentadecanoylglycerophosphoethanolamine (C15:0 Pe) [cytosol] | several | - | PLA2G2A | -
Formation of 1-Pentadecanoylglycerophosphoethanolamine (C15:0 Pe) by Phospholipase A2 (No8) | 1.32749e-08 prot_P0C869 [extracellular] + pmet_PEDH15_HSPLA2 [cytosol] => H+ [cytosol] + R Total 2 Position [cytosol] + 1-Pentadecanoylglycerophosphoethanolamine (C15:0 Pe) [cytosol] | several | - | PLA2G4B | -
Formation of 1-Heptadecanoylglycerophosphoethanolamine (C17:0 Pe) by Phospholipase A2 (No1) | 1.32749e-08 prot_Q9NZ20 [extracellular] + pmet_PEDH17_HSPLA2 [cytosol] => H+ [cytosol] + R Total 2 Position [cytosol] + 1-Heptadecanoylglycerophosphoethanolamine (C17:0 Pe) [cytosol] | several | - | PLA2G3 | -
Formation of 1-Heptadecanoylglycerophosphoethanolamine (C17:0 Pe) by Phospholipase A2 (No2) | 1.32749e-08 prot_P47712 [extracellular] + pmet_PEDH17_HSPLA2 [cytosol] => H+ [cytosol] + R Total 2 Position [cytosol] + 1-Heptadecanoylglycerophosphoethanolamine (C17:0 Pe) [cytosol] | several | - | PLA2G4A | -
Formation of 1-Heptadecanoylglycerophosphoethanolamine (C17:0 Pe) by Phospholipase A2 (No3) | 1.32749e-08 prot_Q9BZM1 [extracellular] + pmet_PEDH17_HSPLA2 [cytosol] => H+ [cytosol] + R Total 2 Position [cytosol] + 1-Heptadecanoylglycerophosphoethanolamine (C17:0 Pe) [cytosol] | several | - | PLA2G12A | -
Formation of 1-Heptadecanoylglycerophosphoethanolamine (C17:0 Pe) by Phospholipase A2 (No4) | 1.32749e-08 prot_P39877 [extracellular] + pmet_PEDH17_HSPLA2 [cytosol] => H+ [cytosol] + R Total 2 Position [cytosol] + 1-Heptadecanoylglycerophosphoethanolamine (C17:0 Pe) [cytosol] | several | - | PLA2G5 | -
Formation of 1-Heptadecanoylglycerophosphoethanolamine (C17:0 Pe) by Phospholipase A2 (No5) | 1.32749e-08 prot_Q9BZM2 [extracellular] + pmet_PEDH17_HSPLA2 [cytosol] => H+ [cytosol] + R Total 2 Position [cytosol] + 1-Heptadecanoylglycerophosphoethanolamine (C17:0 Pe) [cytosol] | several | - | PLA2G2F | -
Formation of 1-Heptadecanoylglycerophosphoethanolamine (C17:0 Pe) by Phospholipase A2 (No6) | 1.32749e-08 prot_O60733 [extracellular] + pmet_PEDH17_HSPLA2 [cytosol] => H+ [cytosol] + R Total 2 Position [cytosol] + 1-Heptadecanoylglycerophosphoethanolamine (C17:0 Pe) [cytosol] | several | - | PLA2G6 | -
Formation of 1-Heptadecanoylglycerophosphoethanolamine (C17:0 Pe) by Phospholipase A2 (No7) | 1.32749e-08 prot_P14555 [extracellular] + pmet_PEDH17_HSPLA2 [cytosol] => H+ [cytosol] + R Total 2 Position [cytosol] + 1-Heptadecanoylglycerophosphoethanolamine (C17:0 Pe) [cytosol] | several | - | PLA2G2A | -
Formation of 1-Heptadecanoylglycerophosphoethanolamine (C17:0 Pe) by Phospholipase A2 (No8) | 1.32749e-08 prot_P0C869 [extracellular] + pmet_PEDH17_HSPLA2 [cytosol] => H+ [cytosol] + R Total 2 Position [cytosol] + 1-Heptadecanoylglycerophosphoethanolamine (C17:0 Pe) [cytosol] | several | - | PLA2G4B | -
Formation of 1-Dihomo-Linolenoylglycerophosphocholine (20:3, Delta 8, 11, 14), Lysopc A C20:3 by Phospholipase A2 (No1) | 1.32749e-08 prot_Q9NZ20 [extracellular] + pmet_PCHOLN203_HSPLA2 [cytosol] => H+ [cytosol] + R Total 2 Position [cytosol] + 1-Dihomo-Linolenoylglycerophosphocholine (20:3, Delta 8, 11, 14), Lysopc A C20:3 [cytosol] | several | - | PLA2G3 | -
Formation of 1-Dihomo-Linolenoylglycerophosphocholine (20:3, Delta 8, 11, 14), Lysopc A C20:3 by Phospholipase A2 (No2) | 1.32749e-08 prot_P47712 [extracellular] + pmet_PCHOLN203_HSPLA2 [cytosol] => H+ [cytosol] + R Total 2 Position [cytosol] + 1-Dihomo-Linolenoylglycerophosphocholine (20:3, Delta 8, 11, 14), Lysopc A C20:3 [cytosol] | several | - | PLA2G4A | -
Formation of 1-Dihomo-Linolenoylglycerophosphocholine (20:3, Delta 8, 11, 14), Lysopc A C20:3 by Phospholipase A2 (No3) | 1.32749e-08 prot_Q9BZM1 [extracellular] + pmet_PCHOLN203_HSPLA2 [cytosol] => H+ [cytosol] + R Total 2 Position [cytosol] + 1-Dihomo-Linolenoylglycerophosphocholine (20:3, Delta 8, 11, 14), Lysopc A C20:3 [cytosol] | several | - | PLA2G12A | -
Formation of 1-Dihomo-Linolenoylglycerophosphocholine (20:3, Delta 8, 11, 14), Lysopc A C20:3 by Phospholipase A2 (No4) | 1.32749e-08 prot_P39877 [extracellular] + pmet_PCHOLN203_HSPLA2 [cytosol] => H+ [cytosol] + R Total 2 Position [cytosol] + 1-Dihomo-Linolenoylglycerophosphocholine (20:3, Delta 8, 11, 14), Lysopc A C20:3 [cytosol] | several | - | PLA2G5 | -
Formation of 1-Dihomo-Linolenoylglycerophosphocholine (20:3, Delta 8, 11, 14), Lysopc A C20:3 by Phospholipase A2 (No5) | 1.32749e-08 prot_Q9BZM2 [extracellular] + pmet_PCHOLN203_HSPLA2 [cytosol] => H+ [cytosol] + R Total 2 Position [cytosol] + 1-Dihomo-Linolenoylglycerophosphocholine (20:3, Delta 8, 11, 14), Lysopc A C20:3 [cytosol] | several | - | PLA2G2F | -
Formation of 1-Dihomo-Linolenoylglycerophosphocholine (20:3, Delta 8, 11, 14), Lysopc A C20:3 by Phospholipase A2 (No6) | 1.32749e-08 prot_O60733 [extracellular] + pmet_PCHOLN203_HSPLA2 [cytosol] => H+ [cytosol] + R Total 2 Position [cytosol] + 1-Dihomo-Linolenoylglycerophosphocholine (20:3, Delta 8, 11, 14), Lysopc A C20:3 [cytosol] | several | - | PLA2G6 | -
Formation of 1-Dihomo-Linolenoylglycerophosphocholine (20:3, Delta 8, 11, 14), Lysopc A C20:3 by Phospholipase A2 (No7) | 1.32749e-08 prot_P14555 [extracellular] + pmet_PCHOLN203_HSPLA2 [cytosol] => H+ [cytosol] + R Total 2 Position [cytosol] + 1-Dihomo-Linolenoylglycerophosphocholine (20:3, Delta 8, 11, 14), Lysopc A C20:3 [cytosol] | several | - | PLA2G2A | -
Formation of 1-Dihomo-Linolenoylglycerophosphocholine (20:3, Delta 8, 11, 14), Lysopc A C20:3 by Phospholipase A2 (No8) | 1.32749e-08 prot_P0C869 [extracellular] + pmet_PCHOLN203_HSPLA2 [cytosol] => H+ [cytosol] + R Total 2 Position [cytosol] + 1-Dihomo-Linolenoylglycerophosphocholine (20:3, Delta 8, 11, 14), Lysopc A C20:3 [cytosol] | several | - | PLA2G4B | -
Formation of 1-Arachidonoylglycerophosphoinositol by Phospholipase A2 (No1) | 1.32749e-08 prot_Q9NZ20 [extracellular] + pmet_PAILAR_HSPLA2 [cytosol] => H+ [cytosol] + R Total 2 Position [cytosol] + 1-Arachidonoylglycerophosphoinositol [cytosol] | several | - | PLA2G3 | -
Formation of 1-Arachidonoylglycerophosphoinositol by Phospholipase A2 (No2) | 1.32749e-08 prot_P47712 [extracellular] + pmet_PAILAR_HSPLA2 [cytosol] => H+ [cytosol] + R Total 2 Position [cytosol] + 1-Arachidonoylglycerophosphoinositol [cytosol] | several | - | PLA2G4A | -
Formation of 1-Arachidonoylglycerophosphoinositol by Phospholipase A2 (No3) | 1.32749e-08 prot_Q9BZM1 [extracellular] + pmet_PAILAR_HSPLA2 [cytosol] => H+ [cytosol] + R Total 2 Position [cytosol] + 1-Arachidonoylglycerophosphoinositol [cytosol] | several | - | PLA2G12A | -
Formation of 1-Arachidonoylglycerophosphoinositol by Phospholipase A2 (No4) | 1.32749e-08 prot_P39877 [extracellular] + pmet_PAILAR_HSPLA2 [cytosol] => H+ [cytosol] + R Total 2 Position [cytosol] + 1-Arachidonoylglycerophosphoinositol [cytosol] | several | - | PLA2G5 | -
Formation of 1-Arachidonoylglycerophosphoinositol by Phospholipase A2 (No5) | 1.32749e-08 prot_Q9BZM2 [extracellular] + pmet_PAILAR_HSPLA2 [cytosol] => H+ [cytosol] + R Total 2 Position [cytosol] + 1-Arachidonoylglycerophosphoinositol [cytosol] | several | - | PLA2G2F | -
Formation of 1-Arachidonoylglycerophosphoinositol by Phospholipase A2 (No6) | 1.32749e-08 prot_O60733 [extracellular] + pmet_PAILAR_HSPLA2 [cytosol] => H+ [cytosol] + R Total 2 Position [cytosol] + 1-Arachidonoylglycerophosphoinositol [cytosol] | several | - | PLA2G6 | -
Formation of 1-Arachidonoylglycerophosphoinositol by Phospholipase A2 (No7) | 1.32749e-08 prot_P14555 [extracellular] + pmet_PAILAR_HSPLA2 [cytosol] => H+ [cytosol] + R Total 2 Position [cytosol] + 1-Arachidonoylglycerophosphoinositol [cytosol] | several | - | PLA2G2A | -
Formation of 1-Arachidonoylglycerophosphoinositol by Phospholipase A2 (No8) | 1.32749e-08 prot_P0C869 [extracellular] + pmet_PAILAR_HSPLA2 [cytosol] => H+ [cytosol] + R Total 2 Position [cytosol] + 1-Arachidonoylglycerophosphoinositol [cytosol] | several | - | PLA2G4B | -
Formation of 1-Lignocericylglycerophosphocholine (24:0), Lysopc A C24 by Phospholipase A2 (No1) | 1.32749e-08 prot_Q9NZ20 [extracellular] + pmet_PCHOLN24_HSPLA2 [cytosol] => H+ [cytosol] + R Total 2 Position [cytosol] + 1-Lignocericylglycerophosphocholine (24:0), Lysopc A C24 [cytosol] | several | - | PLA2G3 | -
Formation of 1-Lignocericylglycerophosphocholine (24:0), Lysopc A C24 by Phospholipase A2 (No2) | 1.32749e-08 prot_P47712 [extracellular] + pmet_PCHOLN24_HSPLA2 [cytosol] => H+ [cytosol] + R Total 2 Position [cytosol] + 1-Lignocericylglycerophosphocholine (24:0), Lysopc A C24 [cytosol] | several | - | PLA2G4A | -
Formation of 1-Lignocericylglycerophosphocholine (24:0), Lysopc A C24 by Phospholipase A2 (No3) | 1.32749e-08 prot_Q9BZM1 [extracellular] + pmet_PCHOLN24_HSPLA2 [cytosol] => H+ [cytosol] + R Total 2 Position [cytosol] + 1-Lignocericylglycerophosphocholine (24:0), Lysopc A C24 [cytosol] | several | - | PLA2G12A | -
Formation of 1-Lignocericylglycerophosphocholine (24:0), Lysopc A C24 by Phospholipase A2 (No4) | 1.32749e-08 prot_P39877 [extracellular] + pmet_PCHOLN24_HSPLA2 [cytosol] => H+ [cytosol] + R Total 2 Position [cytosol] + 1-Lignocericylglycerophosphocholine (24:0), Lysopc A C24 [cytosol] | several | - | PLA2G5 | -
Formation of 1-Lignocericylglycerophosphocholine (24:0), Lysopc A C24 by Phospholipase A2 (No5) | 1.32749e-08 prot_Q9BZM2 [extracellular] + pmet_PCHOLN24_HSPLA2 [cytosol] => H+ [cytosol] + R Total 2 Position [cytosol] + 1-Lignocericylglycerophosphocholine (24:0), Lysopc A C24 [cytosol] | several | - | PLA2G2F | -
Formation of 1-Lignocericylglycerophosphocholine (24:0), Lysopc A C24 by Phospholipase A2 (No6) | 1.32749e-08 prot_O60733 [extracellular] + pmet_PCHOLN24_HSPLA2 [cytosol] => H+ [cytosol] + R Total 2 Position [cytosol] + 1-Lignocericylglycerophosphocholine (24:0), Lysopc A C24 [cytosol] | several | - | PLA2G6 | -
Formation of 1-Lignocericylglycerophosphocholine (24:0), Lysopc A C24 by Phospholipase A2 (No7) | 1.32749e-08 prot_P14555 [extracellular] + pmet_PCHOLN24_HSPLA2 [cytosol] => H+ [cytosol] + R Total 2 Position [cytosol] + 1-Lignocericylglycerophosphocholine (24:0), Lysopc A C24 [cytosol] | several | - | PLA2G2A | -
Formation of 1-Lignocericylglycerophosphocholine (24:0), Lysopc A C24 by Phospholipase A2 (No8) | 1.32749e-08 prot_P0C869 [extracellular] + pmet_PCHOLN24_HSPLA2 [cytosol] => H+ [cytosol] + R Total 2 Position [cytosol] + 1-Lignocericylglycerophosphocholine (24:0), Lysopc A C24 [cytosol] | several | - | PLA2G4B | -
Formation of Lysopc A C26:1 (Delta 5) by Phospholipase A2 (No1) | 1.32749e-08 prot_Q9NZ20 [extracellular] + pmet_PCHOLN261_HSPLA2 [cytosol] => H+ [cytosol] + R Total 2 Position [cytosol] + Lysopc A C26:1 (Delta 5) [cytosol] | several | - | PLA2G3 | -
Formation of Lysopc A C26:1 (Delta 5) by Phospholipase A2 (No2) | 1.32749e-08 prot_P47712 [extracellular] + pmet_PCHOLN261_HSPLA2 [cytosol] => H+ [cytosol] + R Total 2 Position [cytosol] + Lysopc A C26:1 (Delta 5) [cytosol] | several | - | PLA2G4A | -
Formation of Lysopc A C26:1 (Delta 5) by Phospholipase A2 (No3) | 1.32749e-08 prot_Q9BZM1 [extracellular] + pmet_PCHOLN261_HSPLA2 [cytosol] => H+ [cytosol] + R Total 2 Position [cytosol] + Lysopc A C26:1 (Delta 5) [cytosol] | several | - | PLA2G12A | -
Formation of Lysopc A C26:1 (Delta 5) by Phospholipase A2 (No4) | 1.32749e-08 prot_P39877 [extracellular] + pmet_PCHOLN261_HSPLA2 [cytosol] => H+ [cytosol] + R Total 2 Position [cytosol] + Lysopc A C26:1 (Delta 5) [cytosol] | several | - | PLA2G5 | -
Formation of Lysopc A C26:1 (Delta 5) by Phospholipase A2 (No5) | 1.32749e-08 prot_Q9BZM2 [extracellular] + pmet_PCHOLN261_HSPLA2 [cytosol] => H+ [cytosol] + R Total 2 Position [cytosol] + Lysopc A C26:1 (Delta 5) [cytosol] | several | - | PLA2G2F | -
Formation of Lysopc A C26:1 (Delta 5) by Phospholipase A2 (No6) | 1.32749e-08 prot_O60733 [extracellular] + pmet_PCHOLN261_HSPLA2 [cytosol] => H+ [cytosol] + R Total 2 Position [cytosol] + Lysopc A C26:1 (Delta 5) [cytosol] | several | - | PLA2G6 | -
Formation of Lysopc A C26:1 (Delta 5) by Phospholipase A2 (No7) | 1.32749e-08 prot_P14555 [extracellular] + pmet_PCHOLN261_HSPLA2 [cytosol] => H+ [cytosol] + R Total 2 Position [cytosol] + Lysopc A C26:1 (Delta 5) [cytosol] | several | - | PLA2G2A | -
Formation of Lysopc A C26:1 (Delta 5) by Phospholipase A2 (No8) | 1.32749e-08 prot_P0C869 [extracellular] + pmet_PCHOLN261_HSPLA2 [cytosol] => H+ [cytosol] + R Total 2 Position [cytosol] + Lysopc A C26:1 (Delta 5) [cytosol] | several | - | PLA2G4B | -
Formation of Lysopc A C28:1 (Delta 5) by Phospholipase A2 (No1) | 1.32749e-08 prot_Q9NZ20 [extracellular] + pmet_PCHOLN281_HSPLA2 [cytosol] => H+ [cytosol] + R Total 2 Position [cytosol] + Lysopc A C28:1 (Delta 5) [cytosol] | several | - | PLA2G3 | -
Formation of Lysopc A C28:1 (Delta 5) by Phospholipase A2 (No2) | 1.32749e-08 prot_P47712 [extracellular] + pmet_PCHOLN281_HSPLA2 [cytosol] => H+ [cytosol] + R Total 2 Position [cytosol] + Lysopc A C28:1 (Delta 5) [cytosol] | several | - | PLA2G4A | -
Formation of Lysopc A C28:1 (Delta 5) by Phospholipase A2 (No3) | 1.32749e-08 prot_Q9BZM1 [extracellular] + pmet_PCHOLN281_HSPLA2 [cytosol] => H+ [cytosol] + R Total 2 Position [cytosol] + Lysopc A C28:1 (Delta 5) [cytosol] | several | - | PLA2G12A | -
Formation of Lysopc A C28:1 (Delta 5) by Phospholipase A2 (No4) | 1.32749e-08 prot_P39877 [extracellular] + pmet_PCHOLN281_HSPLA2 [cytosol] => H+ [cytosol] + R Total 2 Position [cytosol] + Lysopc A C28:1 (Delta 5) [cytosol] | several | - | PLA2G5 | -
Formation of Lysopc A C28:1 (Delta 5) by Phospholipase A2 (No5) | 1.32749e-08 prot_Q9BZM2 [extracellular] + pmet_PCHOLN281_HSPLA2 [cytosol] => H+ [cytosol] + R Total 2 Position [cytosol] + Lysopc A C28:1 (Delta 5) [cytosol] | several | - | PLA2G2F | -
Formation of Lysopc A C28:1 (Delta 5) by Phospholipase A2 (No6) | 1.32749e-08 prot_O60733 [extracellular] + pmet_PCHOLN281_HSPLA2 [cytosol] => H+ [cytosol] + R Total 2 Position [cytosol] + Lysopc A C28:1 (Delta 5) [cytosol] | several | - | PLA2G6 | -
Formation of Lysopc A C28:1 (Delta 5) by Phospholipase A2 (No7) | 1.32749e-08 prot_P14555 [extracellular] + pmet_PCHOLN281_HSPLA2 [cytosol] => H+ [cytosol] + R Total 2 Position [cytosol] + Lysopc A C28:1 (Delta 5) [cytosol] | several | - | PLA2G2A | -
Formation of Lysopc A C28:1 (Delta 5) by Phospholipase A2 (No8) | 1.32749e-08 prot_P0C869 [extracellular] + pmet_PCHOLN281_HSPLA2 [cytosol] => H+ [cytosol] + R Total 2 Position [cytosol] + Lysopc A C28:1 (Delta 5) [cytosol] | several | - | PLA2G4B | -
Formation of Lysopc A C28:0 by Phospholipase A2 (No1) | 1.32749e-08 prot_Q9NZ20 [extracellular] + pmet_PCHOLN28_HSPLA2 [cytosol] => H+ [cytosol] + R Total 2 Position [cytosol] + Lysopc A C28:0 [cytosol] | several | - | PLA2G3 | -
Formation of Lysopc A C28:0 by Phospholipase A2 (No2) | 1.32749e-08 prot_P47712 [extracellular] + pmet_PCHOLN28_HSPLA2 [cytosol] => H+ [cytosol] + R Total 2 Position [cytosol] + Lysopc A C28:0 [cytosol] | several | - | PLA2G4A | -
Formation of Lysopc A C28:0 by Phospholipase A2 (No3) | 1.32749e-08 prot_Q9BZM1 [extracellular] + pmet_PCHOLN28_HSPLA2 [cytosol] => H+ [cytosol] + R Total 2 Position [cytosol] + Lysopc A C28:0 [cytosol] | several | - | PLA2G12A | -
Formation of Lysopc A C28:0 by Phospholipase A2 (No4) | 1.32749e-08 prot_P39877 [extracellular] + pmet_PCHOLN28_HSPLA2 [cytosol] => H+ [cytosol] + R Total 2 Position [cytosol] + Lysopc A C28:0 [cytosol] | several | - | PLA2G5 | -
Formation of Lysopc A C28:0 by Phospholipase A2 (No5) | 1.32749e-08 prot_Q9BZM2 [extracellular] + pmet_PCHOLN28_HSPLA2 [cytosol] => H+ [cytosol] + R Total 2 Position [cytosol] + Lysopc A C28:0 [cytosol] | several | - | PLA2G2F | -
Formation of Lysopc A C28:0 by Phospholipase A2 (No6) | 1.32749e-08 prot_O60733 [extracellular] + pmet_PCHOLN28_HSPLA2 [cytosol] => H+ [cytosol] + R Total 2 Position [cytosol] + Lysopc A C28:0 [cytosol] | several | - | PLA2G6 | -
Formation of Lysopc A C28:0 by Phospholipase A2 (No7) | 1.32749e-08 prot_P14555 [extracellular] + pmet_PCHOLN28_HSPLA2 [cytosol] => H+ [cytosol] + R Total 2 Position [cytosol] + Lysopc A C28:0 [cytosol] | several | - | PLA2G2A | -
Formation of Lysopc A C28:0 by Phospholipase A2 (No8) | 1.32749e-08 prot_P0C869 [extracellular] + pmet_PCHOLN28_HSPLA2 [cytosol] => H+ [cytosol] + R Total 2 Position [cytosol] + Lysopc A C28:0 [cytosol] | several | - | PLA2G4B | -
Formation of 1-Docosahexaenoylglycerophosphocholine by Phospholipase A2 (No1) | 1.32749e-08 prot_Q9NZ20 [extracellular] + pmet_PCHOLDOC_HSPLA2 [cytosol] => H+ [cytosol] + R Total 2 Position [cytosol] + 1-Docosahexaenoylglycerophosphocholine [cytosol] | several | - | PLA2G3 | -
Formation of 1-Docosahexaenoylglycerophosphocholine by Phospholipase A2 (No2) | 1.32749e-08 prot_P47712 [extracellular] + pmet_PCHOLDOC_HSPLA2 [cytosol] => H+ [cytosol] + R Total 2 Position [cytosol] + 1-Docosahexaenoylglycerophosphocholine [cytosol] | several | - | PLA2G4A | -
Formation of 1-Docosahexaenoylglycerophosphocholine by Phospholipase A2 (No3) | 1.32749e-08 prot_Q9BZM1 [extracellular] + pmet_PCHOLDOC_HSPLA2 [cytosol] => H+ [cytosol] + R Total 2 Position [cytosol] + 1-Docosahexaenoylglycerophosphocholine [cytosol] | several | - | PLA2G12A | -
Formation of 1-Docosahexaenoylglycerophosphocholine by Phospholipase A2 (No4) | 1.32749e-08 prot_P39877 [extracellular] + pmet_PCHOLDOC_HSPLA2 [cytosol] => H+ [cytosol] + R Total 2 Position [cytosol] + 1-Docosahexaenoylglycerophosphocholine [cytosol] | several | - | PLA2G5 | -
Formation of 1-Docosahexaenoylglycerophosphocholine by Phospholipase A2 (No5) | 1.32749e-08 prot_Q9BZM2 [extracellular] + pmet_PCHOLDOC_HSPLA2 [cytosol] => H+ [cytosol] + R Total 2 Position [cytosol] + 1-Docosahexaenoylglycerophosphocholine [cytosol] | several | - | PLA2G2F | -
Formation of 1-Docosahexaenoylglycerophosphocholine by Phospholipase A2 (No6) | 1.32749e-08 prot_O60733 [extracellular] + pmet_PCHOLDOC_HSPLA2 [cytosol] => H+ [cytosol] + R Total 2 Position [cytosol] + 1-Docosahexaenoylglycerophosphocholine [cytosol] | several | - | PLA2G6 | -
Formation of 1-Docosahexaenoylglycerophosphocholine by Phospholipase A2 (No7) | 1.32749e-08 prot_P14555 [extracellular] + pmet_PCHOLDOC_HSPLA2 [cytosol] => H+ [cytosol] + R Total 2 Position [cytosol] + 1-Docosahexaenoylglycerophosphocholine [cytosol] | several | - | PLA2G2A | -
Formation of 1-Docosahexaenoylglycerophosphocholine by Phospholipase A2 (No8) | 1.32749e-08 prot_P0C869 [extracellular] + pmet_PCHOLDOC_HSPLA2 [cytosol] => H+ [cytosol] + R Total 2 Position [cytosol] + 1-Docosahexaenoylglycerophosphocholine [cytosol] | several | - | PLA2G4B | -
Formation of 1-Eicosadienoylglycerophosphocholine (Delta 11, 14) by Phospholipase A2 (No1) | 1.32749e-08 prot_Q9NZ20 [extracellular] + pmet_PCHOLDEIC_HSPLA2 [cytosol] => H+ [cytosol] + R Total 2 Position [cytosol] + 1-Eicosadienoylglycerophosphocholine (Delta 11,14) [cytosol] | several | - | PLA2G3 | -
Formation of 1-Eicosadienoylglycerophosphocholine (Delta 11, 14) by Phospholipase A2 (No2) | 1.32749e-08 prot_P47712 [extracellular] + pmet_PCHOLDEIC_HSPLA2 [cytosol] => H+ [cytosol] + R Total 2 Position [cytosol] + 1-Eicosadienoylglycerophosphocholine (Delta 11,14) [cytosol] | several | - | PLA2G4A | -
Formation of 1-Eicosadienoylglycerophosphocholine (Delta 11, 14) by Phospholipase A2 (No3) | 1.32749e-08 prot_Q9BZM1 [extracellular] + pmet_PCHOLDEIC_HSPLA2 [cytosol] => H+ [cytosol] + R Total 2 Position [cytosol] + 1-Eicosadienoylglycerophosphocholine (Delta 11,14) [cytosol] | several | - | PLA2G12A | -
Formation of 1-Eicosadienoylglycerophosphocholine (Delta 11, 14) by Phospholipase A2 (No4) | 1.32749e-08 prot_P39877 [extracellular] + pmet_PCHOLDEIC_HSPLA2 [cytosol] => H+ [cytosol] + R Total 2 Position [cytosol] + 1-Eicosadienoylglycerophosphocholine (Delta 11,14) [cytosol] | several | - | PLA2G5 | -
Formation of 1-Eicosadienoylglycerophosphocholine (Delta 11, 14) by Phospholipase A2 (No5) | 1.32749e-08 prot_Q9BZM2 [extracellular] + pmet_PCHOLDEIC_HSPLA2 [cytosol] => H+ [cytosol] + R Total 2 Position [cytosol] + 1-Eicosadienoylglycerophosphocholine (Delta 11,14) [cytosol] | several | - | PLA2G2F | -
Formation of 1-Eicosadienoylglycerophosphocholine (Delta 11, 14) by Phospholipase A2 (No6) | 1.32749e-08 prot_O60733 [extracellular] + pmet_PCHOLDEIC_HSPLA2 [cytosol] => H+ [cytosol] + R Total 2 Position [cytosol] + 1-Eicosadienoylglycerophosphocholine (Delta 11,14) [cytosol] | several | - | PLA2G6 | -
Formation of 1-Eicosadienoylglycerophosphocholine (Delta 11, 14) by Phospholipase A2 (No7) | 1.32749e-08 prot_P14555 [extracellular] + pmet_PCHOLDEIC_HSPLA2 [cytosol] => H+ [cytosol] + R Total 2 Position [cytosol] + 1-Eicosadienoylglycerophosphocholine (Delta 11,14) [cytosol] | several | - | PLA2G2A | -
Formation of 1-Eicosadienoylglycerophosphocholine (Delta 11, 14) by Phospholipase A2 (No8) | 1.32749e-08 prot_P0C869 [extracellular] + pmet_PCHOLDEIC_HSPLA2 [cytosol] => H+ [cytosol] + R Total 2 Position [cytosol] + 1-Eicosadienoylglycerophosphocholine (Delta 11,14) [cytosol] | several | - | PLA2G4B | -
Formation of 1-Eicosatrienoylglycerophosphocholine (Delta 11, 14, 17) by Phospholipase A2 (No1) | 1.32749e-08 prot_Q9NZ20 [extracellular] + pmet_PCHOLDET_HSPLA2 [cytosol] => H+ [cytosol] + R Total 2 Position [cytosol] + 1-Eicosatrienoylglycerophosphocholine (Delta 11, 14, 17) [cytosol] | several | - | PLA2G3 | -
Formation of 1-Eicosatrienoylglycerophosphocholine (Delta 11, 14, 17) by Phospholipase A2 (No2) | 1.32749e-08 prot_P47712 [extracellular] + pmet_PCHOLDET_HSPLA2 [cytosol] => H+ [cytosol] + R Total 2 Position [cytosol] + 1-Eicosatrienoylglycerophosphocholine (Delta 11, 14, 17) [cytosol] | several | - | PLA2G4A | -
Formation of 1-Eicosatrienoylglycerophosphocholine (Delta 11, 14, 17) by Phospholipase A2 (No3) | 1.32749e-08 prot_Q9BZM1 [extracellular] + pmet_PCHOLDET_HSPLA2 [cytosol] => H+ [cytosol] + R Total 2 Position [cytosol] + 1-Eicosatrienoylglycerophosphocholine (Delta 11, 14, 17) [cytosol] | several | - | PLA2G12A | -
Formation of 1-Eicosatrienoylglycerophosphocholine (Delta 11, 14, 17) by Phospholipase A2 (No4) | 1.32749e-08 prot_P39877 [extracellular] + pmet_PCHOLDET_HSPLA2 [cytosol] => H+ [cytosol] + R Total 2 Position [cytosol] + 1-Eicosatrienoylglycerophosphocholine (Delta 11, 14, 17) [cytosol] | several | - | PLA2G5 | -
Formation of 1-Eicosatrienoylglycerophosphocholine (Delta 11, 14, 17) by Phospholipase A2 (No5) | 1.32749e-08 prot_Q9BZM2 [extracellular] + pmet_PCHOLDET_HSPLA2 [cytosol] => H+ [cytosol] + R Total 2 Position [cytosol] + 1-Eicosatrienoylglycerophosphocholine (Delta 11, 14, 17) [cytosol] | several | - | PLA2G2F | -
Formation of 1-Eicosatrienoylglycerophosphocholine (Delta 11, 14, 17) by Phospholipase A2 (No6) | 1.32749e-08 prot_O60733 [extracellular] + pmet_PCHOLDET_HSPLA2 [cytosol] => H+ [cytosol] + R Total 2 Position [cytosol] + 1-Eicosatrienoylglycerophosphocholine (Delta 11, 14, 17) [cytosol] | several | - | PLA2G6 | -
Formation of 1-Eicosatrienoylglycerophosphocholine (Delta 11, 14, 17) by Phospholipase A2 (No7) | 1.32749e-08 prot_P14555 [extracellular] + pmet_PCHOLDET_HSPLA2 [cytosol] => H+ [cytosol] + R Total 2 Position [cytosol] + 1-Eicosatrienoylglycerophosphocholine (Delta 11, 14, 17) [cytosol] | several | - | PLA2G2A | -
Formation of 1-Eicosatrienoylglycerophosphocholine (Delta 11, 14, 17) by Phospholipase A2 (No8) | 1.32749e-08 prot_P0C869 [extracellular] + pmet_PCHOLDET_HSPLA2 [cytosol] => H+ [cytosol] + R Total 2 Position [cytosol] + 1-Eicosatrienoylglycerophosphocholine (Delta 11, 14, 17) [cytosol] | several | - | PLA2G4B | -
Formation of 1-Heptadecanoylglycerophosphocholine by Phospholipase A2 (No1) | 1.32749e-08 prot_Q9NZ20 [extracellular] + pmet_PCHOLHEP_HSPLA2 [cytosol] => H+ [cytosol] + R Total 2 Position [cytosol] + 1-Heptadecanoylglycerophosphocholine [cytosol] | several | - | PLA2G3 | -
Formation of 1-Heptadecanoylglycerophosphocholine by Phospholipase A2 (No2) | 1.32749e-08 prot_P47712 [extracellular] + pmet_PCHOLHEP_HSPLA2 [cytosol] => H+ [cytosol] + R Total 2 Position [cytosol] + 1-Heptadecanoylglycerophosphocholine [cytosol] | several | - | PLA2G4A | -
Formation of 1-Heptadecanoylglycerophosphocholine by Phospholipase A2 (No3) | 1.32749e-08 prot_Q9BZM1 [extracellular] + pmet_PCHOLHEP_HSPLA2 [cytosol] => H+ [cytosol] + R Total 2 Position [cytosol] + 1-Heptadecanoylglycerophosphocholine [cytosol] | several | - | PLA2G12A | -
Formation of 1-Heptadecanoylglycerophosphocholine by Phospholipase A2 (No4) | 1.32749e-08 prot_P39877 [extracellular] + pmet_PCHOLHEP_HSPLA2 [cytosol] => H+ [cytosol] + R Total 2 Position [cytosol] + 1-Heptadecanoylglycerophosphocholine [cytosol] | several | - | PLA2G5 | -
Formation of 1-Heptadecanoylglycerophosphocholine by Phospholipase A2 (No5) | 1.32749e-08 prot_Q9BZM2 [extracellular] + pmet_PCHOLHEP_HSPLA2 [cytosol] => H+ [cytosol] + R Total 2 Position [cytosol] + 1-Heptadecanoylglycerophosphocholine [cytosol] | several | - | PLA2G2F | -
Formation of 1-Heptadecanoylglycerophosphocholine by Phospholipase A2 (No6) | 1.32749e-08 prot_O60733 [extracellular] + pmet_PCHOLHEP_HSPLA2 [cytosol] => H+ [cytosol] + R Total 2 Position [cytosol] + 1-Heptadecanoylglycerophosphocholine [cytosol] | several | - | PLA2G6 | -
Formation of 1-Heptadecanoylglycerophosphocholine by Phospholipase A2 (No7) | 1.32749e-08 prot_P14555 [extracellular] + pmet_PCHOLHEP_HSPLA2 [cytosol] => H+ [cytosol] + R Total 2 Position [cytosol] + 1-Heptadecanoylglycerophosphocholine [cytosol] | several | - | PLA2G2A | -
Formation of 1-Heptadecanoylglycerophosphocholine by Phospholipase A2 (No8) | 1.32749e-08 prot_P0C869 [extracellular] + pmet_PCHOLHEP_HSPLA2 [cytosol] => H+ [cytosol] + R Total 2 Position [cytosol] + 1-Heptadecanoylglycerophosphocholine [cytosol] | several | - | PLA2G4B | -
Formation of 1-Linoleoylglycerophosphocholine (Delta 9, 12) by Phospholipase A2 (No1) | 1.32749e-08 prot_Q9NZ20 [extracellular] + pmet_PCHOLLINL_HSPLA2 [cytosol] => H+ [cytosol] + R Total 2 Position [cytosol] + 1-Linoleoylglycerophosphocholine (Delta 9,12) [cytosol] | several | - | PLA2G3 | -
Formation of 1-Linoleoylglycerophosphocholine (Delta 9, 12) by Phospholipase A2 (No2) | 1.32749e-08 prot_P47712 [extracellular] + pmet_PCHOLLINL_HSPLA2 [cytosol] => H+ [cytosol] + R Total 2 Position [cytosol] + 1-Linoleoylglycerophosphocholine (Delta 9,12) [cytosol] | several | - | PLA2G4A | -
Formation of 1-Linoleoylglycerophosphocholine (Delta 9, 12) by Phospholipase A2 (No3) | 1.32749e-08 prot_Q9BZM1 [extracellular] + pmet_PCHOLLINL_HSPLA2 [cytosol] => H+ [cytosol] + R Total 2 Position [cytosol] + 1-Linoleoylglycerophosphocholine (Delta 9,12) [cytosol] | several | - | PLA2G12A | -
Formation of 1-Linoleoylglycerophosphocholine (Delta 9, 12) by Phospholipase A2 (No4) | 1.32749e-08 prot_P39877 [extracellular] + pmet_PCHOLLINL_HSPLA2 [cytosol] => H+ [cytosol] + R Total 2 Position [cytosol] + 1-Linoleoylglycerophosphocholine (Delta 9,12) [cytosol] | several | - | PLA2G5 | -
Formation of 1-Linoleoylglycerophosphocholine (Delta 9, 12) by Phospholipase A2 (No5) | 1.32749e-08 prot_Q9BZM2 [extracellular] + pmet_PCHOLLINL_HSPLA2 [cytosol] => H+ [cytosol] + R Total 2 Position [cytosol] + 1-Linoleoylglycerophosphocholine (Delta 9,12) [cytosol] | several | - | PLA2G2F | -
Formation of 1-Linoleoylglycerophosphocholine (Delta 9, 12) by Phospholipase A2 (No6) | 1.32749e-08 prot_O60733 [extracellular] + pmet_PCHOLLINL_HSPLA2 [cytosol] => H+ [cytosol] + R Total 2 Position [cytosol] + 1-Linoleoylglycerophosphocholine (Delta 9,12) [cytosol] | several | - | PLA2G6 | -
Formation of 1-Linoleoylglycerophosphocholine (Delta 9, 12) by Phospholipase A2 (No7) | 1.32749e-08 prot_P14555 [extracellular] + pmet_PCHOLLINL_HSPLA2 [cytosol] => H+ [cytosol] + R Total 2 Position [cytosol] + 1-Linoleoylglycerophosphocholine (Delta 9,12) [cytosol] | several | - | PLA2G2A | -
Formation of 1-Linoleoylglycerophosphocholine (Delta 9, 12) by Phospholipase A2 (No8) | 1.32749e-08 prot_P0C869 [extracellular] + pmet_PCHOLLINL_HSPLA2 [cytosol] => H+ [cytosol] + R Total 2 Position [cytosol] + 1-Linoleoylglycerophosphocholine (Delta 9,12) [cytosol] | several | - | PLA2G4B | -
Formation of 1-Linoleoylglycerophosphoethanolamine (Delta 9, 12) by Phospholipase A2 (No1) | 1.32749e-08 prot_Q9NZ20 [extracellular] + pmet_PELINL_HSPLA2 [cytosol] => H+ [cytosol] + R Total 2 Position [cytosol] + 1-Linoleoylglycerophosphoethanolamine (Delta 9,12) [cytosol] | several | - | PLA2G3 | -
Formation of 1-Linoleoylglycerophosphoethanolamine (Delta 9, 12) by Phospholipase A2 (No2) | 1.32749e-08 prot_P47712 [extracellular] + pmet_PELINL_HSPLA2 [cytosol] => H+ [cytosol] + R Total 2 Position [cytosol] + 1-Linoleoylglycerophosphoethanolamine (Delta 9,12) [cytosol] | several | - | PLA2G4A | -
Formation of 1-Linoleoylglycerophosphoethanolamine (Delta 9, 12) by Phospholipase A2 (No3) | 1.32749e-08 prot_Q9BZM1 [extracellular] + pmet_PELINL_HSPLA2 [cytosol] => H+ [cytosol] + R Total 2 Position [cytosol] + 1-Linoleoylglycerophosphoethanolamine (Delta 9,12) [cytosol] | several | - | PLA2G12A | -
Formation of 1-Linoleoylglycerophosphoethanolamine (Delta 9, 12) by Phospholipase A2 (No4) | 1.32749e-08 prot_P39877 [extracellular] + pmet_PELINL_HSPLA2 [cytosol] => H+ [cytosol] + R Total 2 Position [cytosol] + 1-Linoleoylglycerophosphoethanolamine (Delta 9,12) [cytosol] | several | - | PLA2G5 | -
Formation of 1-Linoleoylglycerophosphoethanolamine (Delta 9, 12) by Phospholipase A2 (No5) | 1.32749e-08 prot_Q9BZM2 [extracellular] + pmet_PELINL_HSPLA2 [cytosol] => H+ [cytosol] + R Total 2 Position [cytosol] + 1-Linoleoylglycerophosphoethanolamine (Delta 9,12) [cytosol] | several | - | PLA2G2F | -
Formation of 1-Linoleoylglycerophosphoethanolamine (Delta 9, 12) by Phospholipase A2 (No6) | 1.32749e-08 prot_O60733 [extracellular] + pmet_PELINL_HSPLA2 [cytosol] => H+ [cytosol] + R Total 2 Position [cytosol] + 1-Linoleoylglycerophosphoethanolamine (Delta 9,12) [cytosol] | several | - | PLA2G6 | -
Formation of 1-Linoleoylglycerophosphoethanolamine (Delta 9, 12) by Phospholipase A2 (No7) | 1.32749e-08 prot_P14555 [extracellular] + pmet_PELINL_HSPLA2 [cytosol] => H+ [cytosol] + R Total 2 Position [cytosol] + 1-Linoleoylglycerophosphoethanolamine (Delta 9,12) [cytosol] | several | - | PLA2G2A | -
Formation of 1-Linoleoylglycerophosphoethanolamine (Delta 9, 12) by Phospholipase A2 (No8) | 1.32749e-08 prot_P0C869 [extracellular] + pmet_PELINL_HSPLA2 [cytosol] => H+ [cytosol] + R Total 2 Position [cytosol] + 1-Linoleoylglycerophosphoethanolamine (Delta 9,12) [cytosol] | several | - | PLA2G4B | -
Hydrolysis of Glycylleucine (No1) | 1.98413e-07 prot_P16444 [extracellular] + pmet_GLYLEUHYDROc [cytosol] => glycine [cytosol] + leucine [cytosol] | several | - | DPEP1 | -
Hydrolysis of Glycylleucine (No2) | 4.48029e-06 prot_Q96KP4 [extracellular] + pmet_GLYLEUHYDROc [cytosol] => glycine [cytosol] + leucine [cytosol] | several | - | CNDP2 | -
Formation of Vanilpyruvic Acid from Vanilalanine (No1) | 2.47192e-06 prot_Q8TD30 [extracellular] + pmet_VANILPYRc [cytosol] => glutamate [cytosol] + Vanilpyruvic Acid [cytosol] | several | - | GPT2 | -
Formation of Vanilpyruvic Acid from Vanilalanine (No2) | 2.47192e-06 prot_P24298 [extracellular] + pmet_VANILPYRc [cytosol] => glutamate [cytosol] + Vanilpyruvic Acid [cytosol] | several | - | GPT | -
Formation of 2-Hydroxy-3-Methyl-Valerate (No1) | 1.04154e-06 prot_P07195 [extracellular] + pmet_2H3MVc [cytosol] => NAD+ [cytosol] + 2-Hydroxy-3-Methyl-Valerate [cytosol] | several | - | LDHB | -
Formation of 2-Hydroxy-3-Methyl-Valerate (No2) | 1.04154e-06 prot_P00338 [extracellular] + pmet_2H3MVc [cytosol] => NAD+ [cytosol] + 2-Hydroxy-3-Methyl-Valerate [cytosol] | several | - | LDHA | -
Formation of 2-Hydroxy-3-Methyl-Valerate (No3) | 1.04154e-06 prot_Q8IX04 [extracellular] + pmet_2H3MVc [cytosol] => NAD+ [cytosol] + 2-Hydroxy-3-Methyl-Valerate [cytosol] | several | - | UEVLD | -
Formation of 2-Hydroxy-3-Methyl-Valerate (No4) | 1.04154e-06 prot_P07864 [extracellular] + pmet_2H3MVc [cytosol] => NAD+ [cytosol] + 2-Hydroxy-3-Methyl-Valerate [cytosol] | several | - | LDHC | -
Formation of 2-Hydroxy-3-Methyl-Valerate (No5) | 1.04154e-06 prot_Q6ZMR3 [extracellular] + pmet_2H3MVc [cytosol] => NAD+ [cytosol] + 2-Hydroxy-3-Methyl-Valerate [cytosol] | several | - | LDHAL6A | -
Formation of 2-Hydroxy-3-Methyl-Valerate (No6) | 1.04154e-06 prot_Q9BYZ2 [extracellular] + pmet_2H3MVc [cytosol] => NAD+ [cytosol] + 2-Hydroxy-3-Methyl-Valerate [cytosol] | several | - | LDHAL6B | -
Formation of 2-Hydroxy-Isovalerate (No1) | 1.04154e-06 prot_P07195 [extracellular] + pmet_2HIVc [cytosol] => NAD+ [cytosol] + 2-Hydroxy-Isovalerate [cytosol] | several | - | LDHB | -
Formation of 2-Hydroxy-Isovalerate (No2) | 1.04154e-06 prot_P00338 [extracellular] + pmet_2HIVc [cytosol] => NAD+ [cytosol] + 2-Hydroxy-Isovalerate [cytosol] | several | - | LDHA | -
Formation of 2-Hydroxy-Isovalerate (No3) | 1.04154e-06 prot_Q8IX04 [extracellular] + pmet_2HIVc [cytosol] => NAD+ [cytosol] + 2-Hydroxy-Isovalerate [cytosol] | several | - | UEVLD | -
Formation of 2-Hydroxy-Isovalerate (No4) | 1.04154e-06 prot_P07864 [extracellular] + pmet_2HIVc [cytosol] => NAD+ [cytosol] + 2-Hydroxy-Isovalerate [cytosol] | several | - | LDHC | -

Subsystem: Transport